Path2Models BMID000000142549: genome-scale metabolic model of Streptococcus parasanguinis FW213
Generated automatically from KEGG and MetaCyc with the SuBliMinaL Toolbox for the Path2Models project (PMID 24180668). The file also holds 682 placeholder transport steps without genes, one for each metabolite, which are not listed.

The model has 674 reactions, 1307 metabolites and 394 genes. Metabolites by compartment: intracellular 638, extracellular 636, biomass 33.
The model assigns no subsystems; reactions are grouped by the KEGG pathway of their KEGG reaction, so a group may be only a fragment of its pathway. Arrows are two-way because the pipeline did not curate directions.

Subsystems (reactions, genes):
- Purine metabolism: 77, 62
- Pyrimidine metabolism: 61, 44
- Fatty acid biosynthesis: 42, 12
- Glycolysis / Gluconeogenesis: 41, 33
- Amino sugar and nucleotide sugar metabolism: 33, 38
- Galactose metabolism: 31, 23
- Pyruvate metabolism: 27, 26
- Cysteine and methionine metabolism: 27, 18
- One carbon pool by folate: 26, 14
- Starch and sucrose metabolism: 24, 22
- Valine, leucine and isoleucine biosynthesis: 24, 12
- Aminoacyl-tRNA biosynthesis: 24, 25
- Alanine, aspartate and glutamate metabolism: 22, 18
- Phenylalanine, tyrosine and tryptophan biosynthesis: 22, 20
- Arginine and proline metabolism: 19, 10
- Folate biosynthesis: 19, 7
- Glycine, serine and threonine metabolism: 17, 21
- Peptidoglycan biosynthesis: 17, 14
- Fructose and mannose metabolism: 16, 20
- Pentose phosphate pathway: 15, 14
- Pantothenate and CoA biosynthesis: 15, 14
- Methane metabolism: 14, 21
- Lysine biosynthesis: 14, 12
- Carbon fixation in photosynthetic organisms: 13, 12
- Citrate cycle (TCA cycle): 13, 11
- Reactions with no subsystem: 13, 20
- Carbon fixation pathways in prokaryotes: 13, 23
- Glycerophospholipid metabolism: 13, 10
- Valine, leucine and isoleucine degradation: 11, 7
- Glycerolipid metabolism: 11, 9
- Terpenoid backbone biosynthesis: 11, 8
- Nicotinate and nicotinamide metabolism: 11, 7
- Butanoate metabolism: 9, 14
- Selenocompound metabolism: 9, 7
- Nitrogen metabolism: 8, 4
- Biotin metabolism: 8, 5
- Streptomycin biosynthesis: 7, 7
- Vitamin B6 metabolism: 7, 2
- Glutathione metabolism: 6, 5
- D-Glutamine and D-glutamate metabolism: 6, 5
- Porphyrin and chlorophyll metabolism: 6, 5
- Biosynthesis of unsaturated fatty acids: 5, 5
- Glyoxylate and dicarboxylate metabolism: 5, 5
- C5-Branched dibasic acid metabolism: 5, 6
- Histidine metabolism: 5, 5
- Propanoate metabolism: 5, 10
- Thiamine metabolism: 5, 5
- Inositol phosphate metabolism: 4, 2
- Pentose and glucuronate interconversions: 4, 4
- Taurine and hypotaurine metabolism: 4, 5
- Sulfur metabolism: 4, 4
- Polyketide sugar unit biosynthesis: 4, 4
- Cyanoamino acid metabolism: 3, 3
- Glucosinolate biosynthesis: 3, 2
- D-Alanine metabolism: 3, 4
- Riboflavin metabolism: 3, 1
- Ubiquinone and other terpenoid-quinone biosynthesis: 2, 1
- Benzoate degradation: 2, 2
- Dioxin degradation: 2, 2
- Xylene degradation: 2, 2
- Phosphonate and phosphinate metabolism: 2, 2
- Arachidonic acid metabolism: 2, 1
- Chloroalkane and chloroalkene degradation: 2, 2
- Naphthalene degradation: 2, 2
- Lipoic acid metabolism: 2, 1
- Glycosphingolipid biosynthesis - ganglio series: 2, 1
- Retinol metabolism: 2, 1
- Glycosaminoglycan degradation: 2, 1
- Synthesis and degradation of ketone bodies: 1, 1
- Phenylalanine metabolism: 1, 1
- Benzoxazinoid biosynthesis: 1, 1
- Novobiocin biosynthesis: 1, 1
- Butirosin and neomycin biosynthesis: 1, 1
- Biosynthesis of vancomycin group antibiotics: 1, 1
- Tetracycline biosynthesis: 1, 4
- Aflatoxin biosynthesis: 1, 4
- Tyrosine metabolism: 1, 2
- Zeatin biosynthesis: 1, 1
- Aminobenzoate degradation: 1, 1

Biomass reaction BIOMASS_REACTION: glycine + L-tyrosine zwitterion + L-aspartate(1-) + L-lysinium(1+) + L-threonine zwitterion + L-isoleucine zwitterion + L-leucine zwitterion + L-valine zwitterion + L-argininium(1+) + L-asparagine zwitterion + glutamate(1-) + L-glutamine zwitterion + L-proline + L-histidine zwitterion + L-alanine zwitterion + L-serine + L-cysteine zwitterion + L-methionine zwitterion + L-phenylalanine + L-tryptophan zwitterion + AMP + GMP(3-) + CMP + UMP(2-) + dAMP + dGMP(2-) + dCMP(2-) + dTMP + glycogen + ATP => ADP + phosphate + biomass